iWV1314_M (Fxe/biomodels): Reactions with no subsystem (part 4 of 4)
Organism: an organism or community that the file does not name
1044 reactions and 707 genes.

reaction | equation | compartment | EC | gene rule | PMID
Nicotinamide nucleotide transhydrogenase | NADPH + NAD(+) <-> NADH + NADP(+) | mitochondrion | - | AO090102000470 and AO090102000471 and AO090102000473 | -
Methylenetetrahydrofolate dehydrogenase (NADP) | 5,10-methylenetetrahydrofolate + NADP(+) -> 5,10-methenyltetrahydrofolate + NADPH | mitochondrion | - | AO090005001405 | -
Aspartyl-tRNA synthetase | L-aspartate + ATP + transfer RNA -> AMP + L-aspartyl-tRNA(Asp) + diphosphate | mitochondrion | - | AO090005000838 | -
Methylenetetrahydrofolate dehydrogenase (NADP) | ATP + formate + tetrahydrofolate -> ADP + 10-formyltetrahydrofolate + phosphate | mitochondrion | - | AO090005001405 | -
Methylenetetrahydrofolate dehydrogenase (NADP) | 10-formyltetrahydrofolate -> H2O + 5,10-methenyltetrahydrofolate | mitochondrion | - | AO090005001405 | -
5-formyltetrahydrofolate cyclo-ligase | ATP + 10-formyltetrahydrofolate -> ADP + 5-methyltetrahydrofolate + phosphate | mitochondrion | - | AO090005000463 | -
Methionyl-tRNA formyltransferase | 10-formyltetrahydrofolate + H2O + L-methionyl-tRNA(Met) -> N-formylmethionyl-tRNA(fMet) + tetrahydrofolate | mitochondrion | - | AO090003000074 | -
Queuine tRNA-ribosyltransferase | dUMP + 5,10-methylenetetrahydrofolate -> dihydrofolate + dTMP | mitochondrion | - | AO090206000067 | -
Dihydrofolate reductase | dihydrofolate + NADPH -> NADP(+) + tetrahydrofolate | mitochondrion | - | AO090011000807 | -
Methylenetetrahydrofolate reductase | 5,10-methylenetetrahydrofolate + NADPH -> 5-methyltetrahydrofolate + NADP(+) | mitochondrion | - | AO090026000520 | -
Glycine dehydrogenase | glycine + lipoamide <-> CO2 + S-aminomethyldihydrolipoylprotein | mitochondrion | - | AO090011000351 | -
Pyruvate carboxylase | ATP + HCO3 + pyruvate -> ADP + oxaloacetate + phosphate | mitochondrion | - | AO090701000666 | -
NAD-dependent malate dehydrogenase | (S)-malate + NAD(+) <-> NADH + oxaloacetate | mitochondrion | - | AO090005000438 | -
Pyruvate dehydrogenase complex | CoA + NAD(+) + pyruvate -> acetyl-CoA + CO2 + NADH | mitochondrion | - | AO090003000290 and AO090012000948 and AO090124000079 and AO090005000436 and AO090005001450 and AO090011000486 | -
Acetolactate synthase | 2 pyruvate -> 2-acetolactate + CO2 | mitochondrion | - | AO090023000854 and AO090003000571 and AO090166000076 and ZY098280 | -
Ketol-acid reductoisomerase | 2-acetolactate + NADPH -> (R)-3-hydroxy-3-methyl-2-oxobutanoate + NADP(+) | mitochondrion | - | AO090701000557 | -
Dihydroxy-acid dehydratase | (R)-3-hydroxy-3-methyl-2-oxobutanoate -> (R)-3-methyl-2-oxobutanoate | mitochondrion | - | AO090010000053 | -
Acetolactate synthase | 2-oxobutanoate + pyruvate -> acetohydroxybutyrate + CO2 | mitochondrion | - | AO090023000854 and AO090003000571 and AO090166000076 and ZY098280 | -
Ketol-acid reductoisomerase | acetohydroxybutyrate + NADPH -> (R)-2,3-dihydroxy-3-methylbutanoate + NADP(+) | mitochondrion | - | AO090701000557 | -
Dihydroxy-acid dehydratase | (R)-2,3-dihydroxy-3-methylbutanoate -> 2-keto-3-methyl-valerate | mitochondrion | - | AO090010000053 | -
Succinyl-CoA alpha-ketoacid-CoA transferase | acetoacetate + succinyl-CoA -> acetoacetyl-CoA + succinate | mitochondrion | - | AO090003000943 | -
5-formyltetrahydrofolate cyclo-ligase | ATP + 10-formyltetrahydrofolate -> ADP + 5-methyltetrahydrofolate + phosphate | cytoplasm | - | AO090005000463 | -
GTP cyclohydrolase I | GTP -> 7,8-dihydroneopterin 3'-triphosphate + formate | cytoplasm | - | AO090001000235 | -
Alkaline phosphatase | 7,8-dihydroneopterin 3'-triphosphate -> 7,8-dihydroneopterin + 3 phosphate | cytoplasm | - | AO090012000725 | -
Dihydroneopterin aldolase | 7,8-dihydroneopterin -> 2-amino-6-(hydroxymethyl)-7,8-dihydropteridin-4-ol + glycoaldehyde | cytoplasm | - | AO090011000651 | -
Dihydroneopterin aldolase | 2-amino-6-(hydroxymethyl)-7,8-dihydropteridin-4-ol + ATP -> (2-amino-4-hydroxy-7,8-dihydropteridin-6-yl)methyl trihydrogen diphosphate + AMP | cytoplasm | - | AO090011000651 | -
GTP diphosphokinase | ATP + GTP -> AMP + guanosine 3'-diphosphate 5'-triphosphate | cytoplasm | - | - | -
Exopolyphosphatase | H2O + guanosine 3'-diphosphate 5'-triphosphate <-> phosphate + guanosine 3',5'-bis(diphosphate) | cytoplasm | - | AO090102000550 | -
Guanosine-3,5-bis(diphosphate) 3-diphosphatase | H2O + guanosine 3',5'-bis(diphosphate) <-> GDP + diphosphate | cytoplasm | - | - | -
Inosine triphosphate pyrophosphatase | GTP + H2O -> GMP + diphosphate | cytoplasm | - | AO090010000228 | -
ADP-ribose diphosphatase | 5-deoxy-D-ribofuranos-5-yl-ADP + H2O -> AMP + D-ribose 5-phosphate | cytoplasm | - | AO090701000748 | -
Formyltetrahydrofolate deformylase | 10-formyltetrahydrofolate + H2O -> formate + tetrahydrofolate | cytoplasm | - | AO090023000412 | -
Acetylornithine deacetylase | H2O + N2-acetyl-L-ornithine -> acetate + L-ornithine | cytoplasm | - | AO090005001109 | -
Glutaryl-CoA dehydrogenase | FAD + glutaryl-CoA -> CO2 + crotonoyl-CoA + FADH2 | mitochondrion | - | AO090020000074 | -
Acyl-CoA dehydrogenase | crotonoyl-CoA + FAD -> butyryl-CoA + FADH2 | mitochondrion | - | AO090005001248 | -
Catalase | 2 hydrogen peroxide -> 2 H2O + oxygen | cytoplasm | - | AO090120000068 | -
Catalase | 2 hydrogen peroxide -> 2 H2O + oxygen | extracellular | - | AO090120000068 | -
Catalase | 2 hydrogen peroxide -> 2 H2O + oxygen | mitochondrion | - | AO090113000153 | -
35-cyclic nucleotide phosphodiesterase | 3',5'-cyclic CMP -> CMP | cytoplasm | - | AO090003000819 | -
35-cyclic nucleotide phosphodiesterase | 3',5'-cyclic IMP -> IMP | cytoplasm | - | AO090003000819 | -
35-cyclic nucleotide phosphodiesterase | 3',5'-cyclic GMP -> GMP | cytoplasm | - | AO090003000819 | -
Cyanate lyase | cyanate + H2O -> carbamate | cytoplasm | - | AO090102000190 | -
Spontaneous conversion | carbamate -> CO2 + NH3 | cytoplasm | - | - | -
Carbonic anhydrase | CO2 + H2O -> hydrogen + HCO3 | cytoplasm | - | AO090010000582 | -
Exo-polygalacturonase | H2O + pectate -> D-galacturonate | extracellular | - | AO090102000139 | -
Threonyl tRNA synthetase | ATP + L-threonine + transfer RNA -> AMP + L-threonyl-tRNA(Thr) + diphosphate | mitochondrion | - | AO090005001088 | -
Ureidoglycolate hydrolase | (-)-ureidoglycolate <-> CO2 + glyoxylate + 2 NH3 | cytoplasm | - | AO090005000694 | -
Proline dehydrogenase | FAD + L-proline -> FADH2 + (S)-1-pyrroline-5-carboxylate | mitochondrion | - | AO090001000550 | -
Spontaneous conversion | L-glutamate 5-semialdehyde <-> H2O + (S)-1-pyrroline-5-carboxylate | mitochondrion | - | - | -
Catalase | 2 hydrogen peroxide -> 2 H2O + oxygen | peroxisome | - | AO090003000380 | -
Aryl-alcohol dehydrogenase | NADH + phenylacetaldehyde <-> NAD(+) + 2-phenylethanol | mitochondrion | - | AO090113000193 | -
NAD-dependent formate dehydrogenase | formate + NAD(+) -> CO2 + NADH | mitochondrion | - | AO090701000046 and AO090010000579 | -
NAD-dependent aldehyde dehydrogenase | acetaldehyde + H2O + NAD(+) -> acetate + NADH | mitochondrion | - | AO090009000417 | -
NAD-dependent alcohol dehydrogenase | ethanol + NAD(+) <-> acetaldehyde + NADH | mitochondrion | - | AO090009000634 | -
Delta-1-Pyrroline-5-carboxylate dehydrogenase | trans-4-hydroxy-L-proline + NAD(+) -> NADH + L-1-pyrroline-3-hydroxy-5-carboxylate | mitochondrion | - | AO090001000549 | -
NAD nucleosidase | H2O + NAD(+) -> 5-deoxy-D-ribofuranos-5-yl-ADP + nicotinamide | mitochondrion | - | - | -
Nicotinamidase | H2O + nicotinamide -> NH3 + nicotinate | mitochondrion | - | AO090001000095 | -
NAD-dependent aldehyde dehydrogenase | (S)-lactaldehyde + NAD(+) <-> (S)-lactate + NADH | mitochondrion | - | AO090009000417 | -
Lactic acid dehydrogenase | 2 ferricytochrome c + (S)-lactate -> 2 ferrocytochrome c + pyruvate | mitochondrion | - | AO090102000252 | -
NAD-dependent aldehyde dehydrogenase | 4-aminobutanal + NAD(+) -> gamma-aminobutyrate + NADH | mitochondrion | - | AO090009000417 | -
Lactaldehyde dehydrogenase | H2O + (S)-lactaldehyde + NAD(+) -> (R)-lactate + NADH | mitochondrion | - | AO090023000697 | -
D-Lactate dehydrogenase (cytochrome) | 2 ferricytochrome c + (R)-lactate -> 2 ferrocytochrome c + pyruvate | mitochondrion | - | AO090003001006 | -
3-hydroxyacyl-CoA dehydrogenase | 3-hydroxystearoyl-CoA + NAD(+) <-> 3-oxostearoyl-CoA + NADH | mitochondrion | - | AO090001000629 and AO090026000443 and AO090009000113 and AO090026000411 and AO090103000436 | -
Methylmalonate-semialdehyde dehydrogenase | CoA + 3-oxo-2-methylpropanoate + NAD(+) -> CO2 + NADH + propionyl-CoA | mitochondrion | - | AO090009000314 | -
3-hydroxyisobutyrate dehydrogenase | 3-hydroxy-2-methylpropanoate + NAD(+) <-> 3-oxo-2-methylpropanoate + NADH | mitochondrion | - | AO090023000518 | -
NADH pyrophosphatase | H2O + NAD(+) -> AMP + nicotinamide mononucleotide | mitochondrion | - | AO090102000541 | -
NMN nucleosidase | H2O + nicotinamide mononucleotide -> nicotinamide + D-ribose 5-phosphate | mitochondrion | - | - | -
Adenosine monophosphate deaminase | AMP + H2O -> IMP + NH3 | cytoplasm | - | AO090010000778 | -
Mannitol-1-phosphatase | H2O + D-mannitol 1-phosphate -> D-mannitol + phosphate | cytoplasm | - | - | -
Tagatose kinase | ATP + tagatose <-> ADP + tagatose 6-phosphate | cytoplasm | - | - | -
Phosphofructokinase | ATP + tagatose 6-phosphate <-> ADP + D-tagatofuranose 1,6-bisphosphate | cytoplasm | - | AO090003001390 | -
D-Sorbitol dehydrogenase (acceptor) | NADH + L-sorbose -> NAD(+) + D-sorbitol | cytoplasm | - | AO090001000619 | -
Glucoamylase | starch -> alpha-D-glucose | extracellular | - | AO090010000746 | -
Glucoamylase | glycogen -> alpha-D-glucose | extracellular | - | AO090010000746 | -
Glycolaldehyde dehydrogenase | glycoaldehyde + H2O + NAD(+) <-> glycolate + NADH | peroxisome | - | - | -
Glyoxylate reductase | glycolate + NADP(+) -> glyoxylate + NADPH | peroxisome | - | AO090011000368 | -
Glycolate oxidase | glycolate + oxygen -> glyoxylate + hydrogen peroxide | peroxisome | - | AO090010000085 | -
Threonine dehydratase | L-threonine -> NH3 + 2-oxobutanoate | mitochondrion | - | AO090023000756 | -
N,N-dimethylglycine oxidase | N,N-dimethylglycine + FAD + H2O -> FADH2 + formaldehyde + sarcosine | mitochondrion | - | AO090023000142 | -
Sarcosine oxidase | H2O + oxygen + sarcosine -> formaldehyde + glycine + hydrogen peroxide | cytoplasm | - | AO090038000193 and AO090003000547 | -
Nitrilase | gamma-amino-gamma-cyanobutanoate -> L-glutamate + NH3 | cytoplasm | - | AO090020000571 | -
6-carboxyhexanoate-CoA ligase | pimelate + ATP + CoA -> AMP + pimeloyl-CoA + diphosphate | cytoplasm | - | - | -
Acid phosphatase | FMN -> phosphate + riboflavin | extracellular | - | AO090011000300 | -
Nucleoside diphosphate kinase | ATP + GDP <-> ADP + GTP | cytoplasm | - | AO090102000558 | -
D-aspartate oxidase | D-aspartate + H2O + oxygen -> hydrogen peroxide + NH3 + oxaloacetate | cytoplasm | - | AO090026000714 | -
Cellobiose dehydrogenase | cellobiose <-> cellobiono-1,5-lactone | cytoplasm | - | AO090010000757 | -
Cellobiose dehydrogenase | cellobiose <-> cellobiono-1,5-lactone | extracellular | - | AO090102000032 | -
Carnitine O-acyltransferase | stearoyl-CoA + carnitine <-> stearoyl-carnitine + CoA | mitochondrion | - | AO090001000295 | -
Asparaginyl-tRNA synthetase | L-asparagine + ATP + transfer RNA -> AMP + L-asparaginyl-tRNA(Asn) + diphosphate | mitochondrion | - | AO090005001286 | -
Isocitrate lyase | isocitrate -> glyoxylate + succinate | peroxisome | - | AO090009000219 | -
Methylisocitrate lyase | (2S,3R)-3-hydroxybutane-1,2,3-tricarboxylate <-> pyruvate + succinate | peroxisome | - | AO090120000179 | -
ATP citrate synthase | ATP + citrate + CoA -> acetyl-CoA + ADP + oxaloacetate + phosphate | cytoplasm | - | AO090023000205 and AO090023000206 | -
Pyrroline-5-carboxylate reductase | NADH + L-1-pyrroline-3-hydroxy-5-carboxylate -> trans-4-hydroxy-L-proline + NAD(+) | cytoplasm | - | AO090012000119 | -
Pyrroline-5-carboxylate reductase | NADPH + L-1-pyrroline-3-hydroxy-5-carboxylate -> trans-4-hydroxy-L-proline + NADP(+) | cytoplasm | - | AO090012000119 | -
2-octaprenyl-6-methoxyphenol hydroxylase | 6-methoxy-2-octaprenylphenol + oxygen -> 6-methoxy-2-octaprenyl-1,4-benzoquinone | mitochondrion | - | AO090009000294 | -
Ubiquinone biosynthesis methlytransferase | 6-methoxy-2-octaprenyl-1,4-benzoquinone + S-adenosyl-L-methionine -> 3-methyl-6-methoxy-2-octaprenyl-1,4-benzoquinone + S-adenosyl-L-homocysteine | mitochondrion | - | AO090001000559 | -
2-octaprenyl-3-methyl-6-methoxy-1,4-benzoquinone hydroxylase | 3-methyl-6-methoxy-2-octaprenyl-1,4-benzoquinone + oxygen -> 3-demethylubiquinone-8 | mitochondrion | - | AO090011000456 | -
3-demethylubiquinone-9 3-O-methyltransferase | 3-demethylubiquinone-8 + S-adenosyl-L-methionine -> ubiquinone + S-adenosyl-L-homocysteine | mitochondrion | - | - | -
Tyrosyl-tRNA synthetase | ATP + transfer RNA + L-tyrosine -> AMP + L-tyrosyl-tRNA(Tyr) + diphosphate | mitochondrion | - | AO090023000727 | -
Adenylate cyclase | ATP -> diphosphate + 3',5'-cyclic AMP | cytoplasm | - | AO090001000512 | -
35-cyclic nucleotide phosphodiesterase | 3',5'-cyclic AMP -> AMP | cytoplasm | - | AO090003000819 | -
5-nucleotidase | dCMP -> deoxycytidine + phosphate | cytoplasm | - | AO090103000444 | -
Cytidine deaminase | deoxycytidine -> deoxyuridine + NH3 | cytoplasm | - | AO090026000800 | -
5-nucleotidase | CMP -> cytidine + phosphate | cytoplasm | - | AO090103000444 | -
Uridine kinase | cytidine + GTP -> CMP + GDP | cytoplasm | - | AO090001000654 | -
Cytidine deaminase | cytidine + H2O -> NH3 + uridine | cytoplasm | - | AO090026000800 | -
Pyrimidine-5-nucleotide nucleosidase | CMP -> cytosine + D-ribose 5-phosphate | cytoplasm | - | - | -
Uracil phosphoribosyltransferase | cytosine + H2O -> NH3 + uracil | cytoplasm | - | AO090009000714 | -
Beta-glucosidase | cellobiose -> 2 beta-D-glucose | extracellular | - | AO090011000140 | -
Glucose oxidase | oxygen + beta-D-glucose <-> D-glucono-1,5-lactone + hydrogen peroxide | extracellular | - | AO090103000214 | -
Gluconolactonase | D-glucono-1,5-lactone + H2O -> D-gluconate | extracellular | - | AO090124000002 | -
Beta-glucosidase | cellobiose -> 2 beta-D-glucose | cytoplasm | - | AO090003000497 | -
Aldose 1-epimerase | alpha-D-glucose <-> beta-D-glucose | cytoplasm | - | AO090020000042 | -
Glucokinase | ATP + beta-D-glucose -> ADP + beta-D-glucose 6-phosphate | cytoplasm | - | AO090120000109 | -
Glucose-6-phosphate isomerase | alpha-D-glucose 6-phosphate <-> beta-D-glucose 6-phosphate | cytoplasm | - | AO090011000659 | -
Glucose-6-phosphatase | H2O + beta-D-glucose 6-phosphate -> phosphate + beta-D-glucose | cytoplasm | - | AO090113000120 | -
Spontaneous conversion | D-glucose <-> 0.33333 alpha-D-glucose + 0.66667 beta-D-glucose | cytoplasm | - | - | -
D-Glucose plasma membrane transport | alpha-D-glucose -> D-glucose | cytoplasm | - | - | -
Hexokinase | ATP + alpha-D-glucose -> ADP + alpha-D-glucose 6-phosphate | cytoplasm | - | AO090001000710 | -
Glucose-6-phosphatase | alpha-D-glucose 6-phosphate + H2O -> alpha-D-glucose + phosphate | cytoplasm | - | AO090113000120 | -
Alpha, alpha -trehalose-phosphate synthase (UDP-forming) | alpha-D-glucose 6-phosphate + UDP-glucose -> alpha,alpha'-trehalose 6-phosphate + UDP | cytoplasm | - | AO090003000417 and AO090026000820 and AO090020000035 and AO090005001531 and AO090005001530 and AO090102000159 and AO090026000819 | -
Trehalose-phosphatase | H2O + alpha,alpha'-trehalose 6-phosphate -> phosphate + alpha,alpha-trehalose | cytoplasm | - | AO090020000035 | -
Trehalose synthase | alpha,alpha-trehalose <-> maltose | cytoplasm | - | AO090103000417 | -
Amylo-1,6-glucosidase | maltose + maltotriose -> maltotetraose + beta-D-glucose | cytoplasm | - | AO090005000884 | -
Glycogen phosphorylase | maltotetraose + phosphate -> alpha-D-glucose 1-phosphate + maltotriose | cytoplasm | - | AO090012000601 | -
UDP glucose pyrophosphorylase | alpha-D-glucose 1-phosphate + UTP <-> diphosphate + UDP-glucose | cytoplasm | - | AO090038000558 | -
Glycogen synthase | UDP-glucose -> glycogenin + UDP | cytoplasm | - | AO090102000361 | -
1,4-alpha-glucan branching enzyme | glycogenin -> glycogen | cytoplasm | - | AO090010000483 | -
Glycogen phosphorylase | glycogen + phosphate -> alpha-D-glucose 1-phosphate + limited dextrin-[glycogen phosphorylase] | cytoplasm | - | AO090012000601 | -
Phosphoglucomutase | alpha-D-glucose 6-phosphate <-> alpha-D-glucose 1-phosphate | cytoplasm | - | AO090003000746 | -
UTP-galactose-1-phosphate uridylyltransferase | alpha-D-galactose 1-phosphate + UDP-glucose <-> alpha-D-glucose 1-phosphate + UDP-D-galactose | cytoplasm | - | AO090026000490 | -
UDP-glucose 4-epimerase | UDP-D-galactose <-> UDP-glucose | cytoplasm | - | AO090005001490 | -
1,3-beta-glucan synthase | UDP-glucose -> 1,3-beta-D-glucan + UDP | cytoplasm | - | AO090009000174 and AO090009000686 | -
Exo-beta-1,3-glucanase | 1,3-beta-D-glucan -> alpha-D-glucose | cytoplasm | - | AO090003000990 | -
UTP-galactose-1-phosphate uridylyltransferase | alpha-D-galactose 1-phosphate + UTP <-> diphosphate + UDP-D-galactose | cytoplasm | - | AO090026000490 | -
Amylo-1,6-glucosidase | limited dextrin-[glycogen phosphorylase] + H2O -> limited dextrin-[debranched glycogen phosphorylase] + maltotetraose | cytoplasm | - | AO090005000884 | -
Alpha-amylase | glycogen -> alpha-D-glucose | cytoplasm | - | AO090005001193 | -
Alpha-glucosidase | H2O + maltotriose -> alpha-D-glucose + maltose | cytoplasm | - | AO090023000288 | -
Alpha-glucosidase | H2O + maltose -> 2 alpha-D-glucose | cytoplasm | - | AO090023000288 | -
Glucose oxidase | oxygen + beta-D-glucose <-> D-glucono-1,5-lactone + hydrogen peroxide | cytoplasm | - | AO090005000449 | -
Gluconolactonase | D-glucono-1,5-lactone + H2O -> D-gluconate | cytoplasm | - | AO090124000002 | -
Gluconokinase | ATP + D-gluconate -> ADP + 6-phospho-D-gluconate | cytoplasm | - | AO090003001003 | -
Trehalase | H2O + alpha,alpha-trehalose -> 2 D-glucose | cytoplasm | - | AO090009000215 | -
Myo-inositol-phosphate synthase | alpha-D-glucose 6-phosphate -> 1D-myo-inositol 3-phosphate | cytoplasm | - | AO090701000359 | -
Inositol monophosphatase | H2O + 1D-myo-inositol 3-phosphate -> myo-inositol + phosphate | cytoplasm | - | AO090124000088 | -
GTP cyclohydrolase II | GTP -> 2,5-diamino-6-hydroxy-4-(5'-phosphoribosylamino)-pyrimidine + formate + diphosphate | cytoplasm | - | AO090012000551 | -
Diaminohydroxyphosphoribosylaminopyrimidine deaminase | 2,5-diamino-6-hydroxy-4-(5'-phosphoribosylamino)-pyrimidine -> 5-amino-6-(5-phosphoribosylamino)uracil + NH3 | cytoplasm | - | - | -
5-amino-6-(5-phosphoribosylamino)uracil reductase | 5-amino-6-(5-phosphoribosylamino)uracil + NADPH -> 5-amino-6-(5'-phosphoribitylamino)uracil + NADP(+) | cytoplasm | - | AO090206000013 | -
Pyrimidine phosphatase | 5-amino-6-(5'-phosphoribitylamino)uracil + H2O -> 5-amino-6-ribityluracil + phosphate | cytoplasm | - | - | -
Uridylate kinase | ATP + CMP <-> ADP + CDP | cytoplasm | - | AO090026000815 | -
Isoleucyl-tRNA synthetase | ATP + L-isoleucine + transfer RNA -> AMP + L-isoleucyl-tRNA(Ile) + diphosphate | mitochondrion | - | AO090010000218 | -
D-ribulokinase | ATP + D-ribulose -> ADP + D-ribulose 5-phosphate | cytoplasm | - | AO090020000646 | -
Maintenance requirements (non-growth associated) | ATP + H2O -> ADP + hydrogen + phosphate | cytoplasm | - | - | -
5-nucleotidase | AMP -> adenosine + phosphate | cytoplasm | - | AO090103000444 | -
Endoglucanase | cellobiose -> 2 1,3-beta-D-glucan | extracellular | - | AO090005001553 | -
Exo-beta-1,3-glucanase | 1,3-beta-D-glucan -> alpha-D-glucose | extracellular | - | AO090023000365 | -
Hydroxypyruvate reductase | D-glycerate + NAD(+) <-> 3-hydroxypyruvate + NADH | peroxisome | - | AO090012000231 | -
Cysteine synthase | O-acetyl-L-serine + H2S -> acetate + L-cysteine | mitochondrion | - | AO090005000626 | -
Cysteine desulfurase | L-cysteine + cysteine-[enzyme] -> L-alanine + S-sulfanylcysteine-[enzyme] | mitochondrion | - | AO090020000619 | -
Sphingomyelin phosphodiesterase | H2O + ceramide phosphocholines -> ceramides + choline phosphate | cytoplasm | - | AO090003000091 | -
Arylsulfatase | H2O + galactosylceramide sulfates -> galactocyl ceremide + sulfate | cytoplasm | - | AO090120000416 | -
Kynureninase | 3-hydroxykynurenine -> L-alanine + 3-hydroxyanthranilate | cytoplasm | - | AO090003001247 | -
3-Hydroxyanthranilate 3,4-dioxygenase | 3-hydroxyanthranilate + oxygen -> 2-amino-3-carboxymuconate semialdehyde | cytoplasm | - | AO090023000314 | -
2-amino-3-carboxymuconate-6-semialdehyde decarboxylase | 2-amino-3-carboxymuconate semialdehyde -> 2-aminomuconic 6-semialdehyde + CO2 | cytoplasm | - | AO090120000370 | -
Spontaneous conversion | 2-amino-3-carboxymuconate semialdehyde -> H2O + quinolinate | cytoplasm | - | - | -
Methylcitrate dehydratase | homocitrate <-> but-1-ene-1,2,4-tricarboxylate | mitochondrion | - | AO090701000175 | -
Homoaconitase | but-1-ene-1,2,4-tricarboxylate <-> homoisocitrate | mitochondrion | - | AO090701000041 | -
Nucleoside diphosphatase | GDP + H2O -> GMP + phosphate | cytoplasm | - | AO090001000329 | -
Nucleoside diphosphatase | H2O + UDP -> phosphate + UMP | cytoplasm | - | AO090001000329 | -
Beta-galactosidase | H2O + lactose -> D-galactose + alpha-D-glucose | cytoplasm | - | AO090001000259 | -
Galactokinase | ATP + D-galactose -> ADP + alpha-D-galactose 1-phosphate | cytoplasm | - | AO090003000570 | -
Galactose oxidase | D-galactose + oxygen -> D-galactonate + hydrogen peroxide | cytoplasm | - | AO090308000021 | -
Endoglucanase | cellulose -> 1,3-beta-D-glucan | extracellular | - | AO090005001553 | -
Very-long-chain acyl-CoA dehydrogenase | stearoyl-CoA + FAD -> trans-octadec-2-enoyl-CoA + FADH2 | mitochondrion | - | AO090005000482 | -
Enoyl-CoA hydratase | trans-octadec-2-enoyl-CoA + H2O <-> 3-hydroxystearoyl-CoA | mitochondrion | - | AO090011000575 | -
Acyl-coenzyme A oxidase | stearoyl-CoA + oxygen -> trans-octadec-2-enoyl-CoA + hydrogen peroxide | mitochondrion | - | AO090005000479 | -
Beta-xylosidase | xylans -> D-xylose | cytoplasm | - | AO090005000337 | -
Beta-xylosidase | xylans -> D-xylose | extracellular | - | AO090005000986 | -
D-ribulokinase | ATP + L-ribulose -> ADP + L-ribulose 5-phosphate | cytoplasm | - | AO090020000646 | -
Ferrochelatase | protoporphyrin -> heme b | mitochondrion | - | AO090701000682 | -
Heme A farnesyltransferase | heme b -> heme o | mitochondrion | - | AO090023000725 | -
cytochrome oxidase assembly factor COX15 | heme o -> heme a | mitochondrion | - | AO090003000180 | -
Cytochrome c1 heme lyase | apocytochrome C + heme b -> cytochrome c | mitochondrion | - | AO090023000863 | -
3-isopropylmalate dehydratase | 3-isopropylmalate <-> 2-isopropylmalate | cytoplasm | - | AO090026000524 | -
3-isopropylmalate dehydratase | 2-isopropylmaleate <-> 2-isopropylmalate | cytoplasm | - | AO090026000524 | -
Acetyl-coenzyme A synthetase | acetate + ATP + CoA -> acetyl-CoA + AMP + diphosphate | peroxisome | - | AO090003001112 | -
Acetyl-CoA-acetyltransferase | 2 acetyl-CoA <-> acetoacetyl-CoA + CoA | peroxisome | - | AO090103000012 | -
Acetamidase | indole-3-acetamide -> indole-3-acetate + NH3 | cytoplasm | - | AO090038000171 | -
Acetamidase | 2-phenylacetamide -> NH3 + phenylacetate | cytoplasm | - | AO090038000171 | -
Isovaleryl-CoA dehydrogenase | FAD + 3-isovaleryl-CoA -> FADH2 + 2-methylbut-2-enoyl-CoA | mitochondrion | - | AO090020000493 | -
Methylcrotonoyl-CoA carboxylase | ATP + HCO3 + 2-methylbut-2-enoyl-CoA -> ADP + trans-3-methylglutaconyl-CoA + phosphate | mitochondrion | - | AO090020000495 and AO090020000492 | -
Methylglutaconyl-CoA hydratase | H2O + trans-3-methylglutaconyl-CoA <-> (S)-3-hydroxy-3-methylglutaryl-CoA | mitochondrion | - | AO090003000703 | -
3-hydroxymethyl-3-methylglutaryl-Coenzyme A lyase | (S)-3-hydroxy-3-methylglutaryl-CoA -> acetyl-CoA + acetoacetate | mitochondrion | - | AO090026000392 | -
Enoyl-CoA hydratase | H2O + 2-methylbut-2-enoyl-CoA -> 3-hydroxy-2-methylpropanoyl-CoA | mitochondrion | - | AO090011000575 | -
3-hydroxyisobutyryl-CoA hydrolase | H2O + 3-hydroxy-2-methylpropanoyl-CoA -> CoA + 3-hydroxy-2-methylpropanoate | mitochondrion | - | AO090120000413 | -
Tyrosinase | oxygen + L-tyrosine -> L-dopaquinone + H2O | extracellular | - | AO090038000061 | -
Adenosylmethionine-8-amino-7-oxononanoate transaminase | 8-amino-7-oxononanoate + S-adenosyl-L-methionine -> 7,8-diaminononanoate + S-adenosyl-4-methylthio-2-oxobutanoate | mitochondrion | - | AO090010000518 | -
Deoxycytidylate deaminase | dCMP + H2O -> dUMP + NH3 | cytoplasm | - | AO090001000741 | -
Alpha-glucosidase | H2O + maltose -> 2 alpha-D-glucose | extracellular | - | AO090003001209 | -
Beta-galactosidase | H2O + lactose -> D-galactose + alpha-D-glucose | extracellular | - | AO090012000445 | -
Inorganic pyrophosphatase | diphosphate -> 2 phosphate | cytoplasm | - | AO090005001437 | -
Polyphosphate kinase | ATP + 3 phosphate <-> ADP + 2 diphosphate | cytoplasm | - | ZY104986 | -
Propanoyl CoA synthase | ATP + CoA + propionate -> AMP + diphosphate + propionyl-CoA | mitochondrion | - | AO090011000917 | -
Alpha-L-arabinofuranosidase | alpha-L-arabinan -> L-arabinose | extracellular | - | AO090023000001 | -
Endo-polygalacturonase | pectate -> D-galacturonate | extracellular | - | AO090023000401 | -
Beta-mannosidase | mannans -> D-mannose | extracellular | - | AO090010000208 | -
Pyridoxal kinase | ATP + pyridoxamine -> ADP + pyridoxamine 5'-phosphate | cytoplasm | - | AO090005000781 | -
Pyridoxamine phosphate oxidase | H2O + oxygen + pyridoxamine 5'-phosphate -> hydrogen peroxide + NH3 + pyridoxal 5'-phosphate | cytoplasm | - | AO090010000473 | -
C-14 sterol reductase | 4,4-dimethylcholesta-8,14,24-trienol + NADPH -> 14-demethyllanosterol + NADP(+) | cytoplasm | - | AO090009000362 | -
C-4 methyl sterol oxidase | 14-demethyllanosterol + 3 oxygen -> intermediate methylzymosterol I | cytoplasm | - | AO090005000286 | -
C-3 sterol dehydrogenase | intermediate methylzymosterol I -> CO2 + intermediate methylzymosterol II | cytoplasm | - | AO090120000187 | -
C-3 sterol keto reductase | intermediate methylzymosterol II + NADPH -> 4alpha-methylzymosterol + NADP(+) | cytoplasm | - | AO090003001070 | -
C-4 methyl sterol oxidase | 4alpha-methylzymosterol + 3 oxygen -> intermediate zymosterol I | cytoplasm | - | AO090005000286 | -
C-3 sterol dehydrogenase | intermediate zymosterol I -> CO2 + intermediate zymosterol II | cytoplasm | - | AO090120000187 | -
C-3 sterol keto reductase | intermediate zymosterol II + NADPH -> NADP(+) + zymosterol | cytoplasm | - | AO090003001070 | -
Cholestenol delta-isomerase | zymosterol -> cholesta-7,24-dien-3?-ol | cytoplasm | - | AO090005001216 | -
Delta-24-sterol reductase | cholesta-7,24-dien-3?-ol + NADPH -> 5alpha-cholest-7-en-3beta-ol + NADP(+) | cytoplasm | - | - | -
Sterol delta 5,6-desaturase | 5alpha-cholest-7-en-3beta-ol + NADH + oxygen -> cholesta-5,7-dien-3beta-ol + H2O + NAD(+) | cytoplasm | - | AO090005001107 | -
7-dehydrocholesterol reductase | cholesta-5,7-dien-3beta-ol + NADPH -> cholesterol + NADP(+) | cytoplasm | - | AO090003000792 | -
Sterol o-acyltransferase | acyl CoAs + cholesterol -> cholesterol esters + CoA | cytoplasm | - | AO090009000480 | -
Peroxidase | hydrogen peroxide + L-phenylalanine -> CO2 + 2-phenylacetamide | mitochondrion | - | AO090010000722 | -
Enoyl-CoA hydratase | H2O + 2-methylcrotonoyl-CoA -> 2-methyl-2-hydroxybutyryl-CoA | cytoplasm | - | AO090011000575 | -
Acyl-CoA dehydrogenase | FAD + isobutyryl-CoA -> FADH2 + 2-methylbut-2-enoyl-CoA | mitochondrion | - | AO090005001248 | -
Carbamoyl-phosphate synthase (glutamine-hydrolysing) | 2 ATP + CO2 + L-glutamine -> 2 ADP + carbamoyl phosphate + L-glutamate + phosphate | mitochondrion | - | AO090701000214 and AO090010000199 and AO090011000630 | -
Alpha-galactosidase | H2O + melibiose -> D-galactose + alpha-D-glucose | cytoplasm | - | AO090011000063 | -
Chitin deacetylase | chitin + H2O -> acetate + chitosan | extracellular | - | AO090023000239 | -
Chitosanase | chitosan -> D-glucosamine | extracellular | - | AO090113000063 | -
Pyridoxamine phosphate oxidase | H2O + oxygen + pyridoxamine <-> hydrogen peroxide + NH3 + pyridoxal | cytoplasm | - | AO090010000473 | -
Pyridoxal kinase | ATP + pyridoxal -> ADP + pyridoxal 5'-phosphate | cytoplasm | - | AO090005000781 | -
Pyridoxamine phosphate oxidase | oxygen + pyridoxine <-> hydrogen peroxide + pyridoxal | cytoplasm | - | AO090010000473 | -
Pyridoxamine phosphate oxidase | H2O + oxygen + pyridoxal <-> hydrogen peroxide + pyridoxine | cytoplasm | - | AO090020000331 | -
Pyridoxal kinase | ATP + pyridoxine -> ADP + pyridoxine 5'-phosphate | cytoplasm | - | AO090005000781 | -
Pyridoxamine phosphate oxidase | H2O + oxygen + pyridoxine 5'-phosphate -> hydrogen peroxide + pyridoxal 5'-phosphate | cytoplasm | - | AO090010000473 | -
35-cyclic nucleotide phosphodiesterase | 3',5'-cyclic dAMP -> dAMP | cytoplasm | - | AO090003000819 | -
5-nucleotidase | dAMP -> deoxyadenosine + phosphate | cytoplasm | - | AO090103000444 | -
Mevalonate kinase | ATP + (R)-mevalonate -> ADP + (R)-5-phosphomevalonate | cytoplasm | - | AO090023000793 | -
Phosphomevalonate kinase | ATP + (R)-5-phosphomevalonate -> ADP + (R)-5-diphosphomevalonate | cytoplasm | - | AO090010000471 | -
Diphosphomevalonate decarboxylase | ATP + (R)-5-diphosphomevalonate -> ADP + CO2 + isopentenyl diphosphate + phosphate | cytoplasm | - | AO090023000862 | -
Di-trans,poly-cis-decaprenylcistransferase | 2-trans,6-trans-farnesyl diphosphate + isopentenyl diphosphate -> diphosphate + 2-cis,6-trans,10-trans-geranylgeranyl diphosphate | cytoplasm | - | ZY088142 | -
Isopentenyl-diphosphate delta-isomerase | isopentenyl diphosphate <-> dimethylallyl diphosphate | cytoplasm | - | AO090023000500 | -
Farnesyl-pyrophosphate synthetase | dimethylallyl diphosphate + isopentenyl diphosphate -> geranyl diphosphate + diphosphate | cytoplasm | - | AO090102000358 | -
Farnesyl-pyrophosphate synthetase | geranyl diphosphate + isopentenyl diphosphate -> 2-trans,6-trans-farnesyl diphosphate + diphosphate | cytoplasm | - | AO090102000358 | -
Squalene synthase | 2 2-trans,6-trans-farnesyl diphosphate + NADPH -> NADP(+) + 2 diphosphate + squalene | cytoplasm | - | AO090010000204 | -
Geranylgeranylpyrophosphate synthetase | 2-trans,6-trans-farnesyl diphosphate + isopentenyl diphosphate -> geranylgeranyl diphosphate + diphosphate | cytoplasm | - | AO090001000268 | -
Adenylate kinase | AMP + ATP <-> 2 ADP | cytoplasm | - | AO090012001004 | -
Mannose-1-phosphate guanylyltransferase | GTP + D-mannose 1-phosphate -> GDP-mannose + diphosphate | cytoplasm | - | AO090003001069 | -
UDP-glucose glycoprotein glucosyltransferase | GDP-mannose -> GDP + mannans | cytoplasm | - | AO090011000515 | -
Mannosyl-oligosaccharide 1,2-alpha-mannosidase | mannans -> D-mannose | cytoplasm | - | AO090003000476 | -
Hexokinase | ATP + D-mannose -> ADP + D-mannose 6-phosphate | cytoplasm | - | AO090001000710 | -
Phosphomannomutase | D-mannose 1-phosphate <-> D-mannose 6-phosphate | cytoplasm | - | AO090003000030 | -
GDP-mannose pyrophosphorylase | GDP + D-mannose 1-phosphate <-> GDP-mannose + phosphate | cytoplasm | - | AO090003000189 | -
UDP-glucose glycoprotein glucosyltransferase | GDP-mannose -> 1,4-beta-D-mannan + GDP | cytoplasm | - | AO090011000515 | -
Endo-1,4-beta-mannosidase | 1,4-beta-D-mannan -> D-mannose | cytoplasm | - | AO090038000444 | -
Beta-fructofuranosidase | H2O + raffinose -> D-fructose + melibiose | extracellular | - | AO090701000400 | -
Alpha-galactosidase | H2O + melibiose -> D-galactose + alpha-D-glucose | extracellular | - | AO090003001305 | -
Beta-fructofuranosidase | H2O + sucrose -> D-fructose + alpha-D-glucose | extracellular | - | AO090701000400 | -
Alpha-amylase | starch -> alpha-D-glucose | cytoplasm | - | AO090005001193 | -
4-phosphopantetheinyl transferase | CoA -> acyl-carrier protein + adenosine 3',5'-bisphosphate | mitochondrion | - | AO090206000106 | -
Thiamine kinase | ATP + thiamin -> ADP + thiamin monophosphate | cytoplasm | - | - | -
Hydroxyethylthiazole kinase | ATP + 5-(2-hydroxyethyl)-4-methylthiazole -> ADP + 4-methyl-5-(2-phosphonooxyethyl)thiazole | cytoplasm | - | AO090011000799 | -
4-phosphopantetheinyl transferase | CoA -> acyl-carrier protein + adenosine 3',5'-bisphosphate | cytoplasm | - | AO090206000106 | -
Adenylate kinase | AMP + GTP <-> ADP + GDP | cytoplasm | - | AO090012001004 | -
Adenylate kinase | AMP + ATP <-> 2 ADP | mitochondrion | - | AO090005000758 | -
Adenylate kinase | AMP + GTP <-> ADP + GDP | mitochondrion | - | AO090005000758 | -
Adenylate kinase | AMP + ITP <-> ADP + IDP | mitochondrion | - | AO090005000758 | -
Nucleoside diphosphate kinase | ATP + UDP <-> ADP + UTP | cytoplasm | - | AO090102000558 | -
CTP synthase | ATP + NH3 + UTP -> ADP + CTP + phosphate | cytoplasm | - | AO090026000606 | -
Inosine triphosphate pyrophosphatase | H2O + UTP -> diphosphate + UMP | cytoplasm | - | AO090010000228 | -
Phytase | myo-inositol hexakisphosphate -> myo-inositol + 6 phosphate | cytoplasm | - | AO090010000202 | -
Thiamine pyrophosphokinase | ATP + thiamin -> AMP + thiamin diphosphate | cytoplasm | - | AO090012000697 | -
NADH kinase | ATP + NADH -> ADP + NADPH | mitochondrion | - | AO090009000675 | -
Nicotinamidase | H2O + nicotinamide -> NH3 + nicotinate | cytoplasm | - | AO090003001400 | -
Mitochondrial ADP/ATP carrier proteins | ADP [cytoplasm] + ATP [mitochondrion] + H2O [mitochondrion] + H(+) (energy metabolism) [cytoplasm] + phosphate [cytoplasm] -> ADP [mitochondrion] + ATP [cytoplasm] + H2O [cytoplasm] + H(+) [mitochondrion] + phosphate [mitochondrion] | several | - | AO090009000405 | -
NAD(P)H oxidase | NADPH + oxygen -> hydrogen peroxide + NADP(+) | cytoplasm | - | AO090003000460 | -
Electron-transferring-flavoprotein dehydrogenase | FADH2 + ubiquinone -> FAD + ubiquinol | mitochondrion | - | AO090003000545 | -
Amine oxidase | aminoacetone + H2O + oxygen -> hydrogen peroxide + methylglyoxal + NH3 | mitochondrion | - | AO090003000775 | -
Methylcitrate synthase | H2O + oxaloacetate + propionyl-CoA -> 2-methylcitrate + CoA | peroxisome | - | AO090009000568 | -
Methylcitrate dehydratase | 2-methylcitrate <-> (Z)-but-2-ene-1,2,3-tricarboxylate + H2O | peroxisome | - | AO090010000155 | -
Methylisocitrate dehydratase | (Z)-but-2-ene-1,2,3-tricarboxylate + H2O <-> (2S,3R)-3-hydroxybutane-1,2,3-tricarboxylate | peroxisome | - | - | -
Thioredoxin reductase | NADPH + thioredoxin disulfide -> NADP(+) + thioredoxin dithiol | mitochondrion | - | AO090009000289 | -
Diacylglycerol pyrophosphate phosphatase | diacylglycerol pyrophosphate -> phosphatidate + phosphate | cytoplasm | - | AO090023000308 | -
Phosphatidylglycerol phosphate phosphatase | phosphatidylglycerophosphate -> phosphatidylglycerol + phosphate | mitochondrion | - | - | -
Nitrilase | alpha-aminopropiononitrile -> L-alanine + NH3 | cytoplasm | - | AO090020000571 | -
Inosine triphosphate pyrophosphatase | H2O + ITP -> IMP + diphosphate | cytoplasm | - | AO090010000228 | -
Nucleoside diphosphate kinase | ATP + IDP <-> ADP + ITP | cytoplasm | - | AO090102000558 | -
Adenylate kinase | AMP + ITP <-> ADP + IDP | cytoplasm | - | AO090012001004 | -